Pathway: Metabolic pathways - Halocella sp. SP3-1 (part 5 of 6)
KEGG pathway hals01100
Organism: Halocella sp. SP3-1 (Prokaryotes > Bacteria > Clostridia > Halocella)
Derived from the reference map by orthology, which does not show that the pathway is active here.

Further reactions:
- Dihydrofolate <=> Folate. Dihydrofolate + NAD+ <=> Folate + NADH + H+ (R02235, EC 1.5.1.3). Catalysed by dihydrofolate reductase: D7D81_09565.
- Folate <=> Tetrahydrofolate. Tetrahydrofolate + 2 NAD+ <=> Folate + 2 NADH + 2 H+ (R00937, EC 1.5.1.3). Catalysed by dihydrofolate reductase: D7D81_09565.
- Folinic acid <=> 5,10-Methenyltetrahydrofolate. ATP + Folinic acid + H+ <=> ADP + Orthophosphate + 5,10-Methenyltetrahydrofolate (R02301, EC 6.3.3.2). Catalysed by 5-formyltetrahydrofolate cyclo-ligase: D7D81_10920.
- Tetrahydrofolate <=> 10-Formyltetrahydrofolate. L-Methionyl-tRNA + 10-Formyltetrahydrofolate <=> Tetrahydrofolate + N-Formylmethionyl-tRNA (R03940, EC 2.1.2.9). Catalysed by methionyl-tRNA formyltransferase: D7D81_11800.
- Tetrahydrofolate <=> 5,10-Methenyltetrahydrofolate. 5'-Phosphoribosylglycinamide + 5,10-Methenyltetrahydrofolate + H2O <=> 5'-Phosphoribosyl-N-formylglycinamide + Tetrahydrofolate (R04326, EC 2.1.2.2). Catalysed by phosphoribosylglycinamide formyltransferase 1: D7D81_13810.
- Folate <=> Tetrahydrofolate. Tetrahydrofolate + 2 NADP+ <=> Folate + 2 NADPH + 2 H+ (R00940, EC 1.5.1.3). Catalysed by dihydrofolate reductase: D7D81_09565.
- Dihydrofolate <=> Folate. Dihydrofolate + NADP+ <=> Folate + NADPH + H+ (R02236, EC 1.5.1.3). Catalysed by dihydrofolate reductase: D7D81_09565.
- L-Methionine <=> Methanethiol. O-Acetyl-L-homoserine + Methanethiol <=> L-Methionine + Acetate (R00651, EC 2.5.1.49). Catalysed by O-acetylhomoserine (thiol)-lyase: D7D81_15360.
- Thiosulfate <=> Sulfite. Thiosulfate + Cyanide ion <=> Sulfite + Thiocyanate (R01931, EC 2.8.1.1). Catalysed by thiosulfate/3-mercaptopyruvate sulfurtransferase: D7D81_16535.
- Adenosine <=> Adenine. Adenosine + Orthophosphate <=> Adenine + alpha-D-Ribose 1-phosphate (R01561, EC 2.4.2.1). Catalysed by purine-nucleoside phosphorylase: D7D81_14060; purine-nucleoside phosphorylase: deoD; purine-nucleoside/S-methyl-5'-thioadenosine phosphorylase / adenosine deaminase: pgeF.
- AMP <=> Adenine. AMP + Diphosphate <=> Adenine + 5-Phospho-alpha-D-ribose 1-diphosphate (R00190, EC 2.4.2.7). Catalysed by adenine phosphoribosyltransferase: D7D81_10870.
- ATP <=> 3',5'-Cyclic AMP. ATP <=> 3',5'-Cyclic AMP + Diphosphate (R00089, EC 4.6.1.1). Catalysed by adenylate cyclase: D7D81_04435.
- dATP <=> dADP. dATP + Pyruvate <=> dADP + Phosphoenolpyruvate (R01138, EC 2.7.1.40). Catalysed by pyruvate kinase: pyk.
- dADP <=> dAMP. ATP + dAMP <=> ADP + dADP (R01547, EC 2.7.4.3). Catalysed by adenylate kinase: D7D81_19070.
- dAMP <=> Deoxyadenosine. dAMP + H2O <=> Deoxyadenosine + Orthophosphate (R02088, EC 3.1.3.5). Catalysed by 5'/3'-nucleotidase: surE; 2',3'-cyclic-nucleotide 2'-phosphodiesterase / 3'-nucleotidase / 5'-nucleotidase: D7D81_03115; 5'-nucleotidase / UDP-sugar diphosphatase: D7D81_05835.
- Deoxyadenosine <=> Adenine. Deoxyadenosine + Orthophosphate <=> Adenine + 2-Deoxy-D-ribose 1-phosphate (R02557, EC 2.4.2.1). Catalysed by purine-nucleoside phosphorylase: D7D81_14060; purine-nucleoside phosphorylase: deoD.
- ATP <=> dATP. ATP + Formate <=> dATP + CO2 + H2O (R11634, EC 1.1.98.6). Catalysed by ribonucleoside-triphosphate reductase (formate): D7D81_12770.
- Cob(I)yrinate a,c diamide <=> Adenosyl cobyrinate a,c diamide. Cob(I)yrinate a,c diamide + ATP <=> Adenosyl cobyrinate a,c diamide + Triphosphate (R05220, EC 2.5.1.17). Catalysed by cob(I)alamin adenosyltransferase: D7D81_15725.
- 1-(5'-Phosphoribosyl)-5-amino-4-imidazolecarboxamide <=> 5-Amino-4-imidazolecarboxyamide. 1-(5'-Phosphoribosyl)-5-amino-4-imidazolecarboxamide + Diphosphate <=> 5-Amino-4-imidazolecarboxyamide + 5-Phospho-alpha-D-ribose 1-diphosphate (R04378, EC 2.4.2.7). Catalysed by adenine phosphoribosyltransferase: D7D81_10870.
- IMP <=> Inosine. ATP + Inosine <=> ADP + IMP (R01131, EC 2.7.1.73). Catalysed by nucleoside kinase: D7D81_02150.
- Hypoxanthine <=> Deoxyinosine. Deoxyinosine + Orthophosphate <=> Hypoxanthine + 2-Deoxy-D-ribose 1-phosphate (R02748, EC 2.4.2.1). Catalysed by purine-nucleoside phosphorylase: D7D81_14060; purine-nucleoside phosphorylase: deoD.
- IMP <=> Hypoxanthine. IMP + Diphosphate <=> Hypoxanthine + 5-Phospho-alpha-D-ribose 1-diphosphate (R01132, EC 2.4.2.8). Catalysed by hypoxanthine phosphoribosyltransferase: hpt.
- Dimethylallyl diphosphate <=> tRNA containing 6-isopentenyladenosine. Dimethylallyl diphosphate + tRNA adenine <=> Diphosphate + tRNA containing 6-isopentenyladenosine (R01122, EC 2.5.1.75). Catalysed by tRNA dimethylallyltransferase: miaA (D7D81_12915).
- 3-Methyl-2-oxobutanoic acid <=> L-Valine. L-Valine + Pyruvate <=> 3-Methyl-2-oxobutanoic acid + L-Alanine (R01215, EC 2.6.1.66). Catalysed by alanine-synthesizing transaminase: D7D81_06570.
- alpha-D-Glucose <=> D-Fructose (R00878, EC 5.3.1.5). Catalysed by xylose isomerase: xylA (D7D81_04055).
- D-Fructose <=> D-Fructose 6-phosphate. ATP + D-Fructose <=> ADP + D-Fructose 6-phosphate (R00760, EC 2.7.1.4). Catalysed by fructokinase: D7D81_10400, D7D81_10565.
- D-Fructose <=> D-Fructose 1-phosphate. ATP + D-Fructose <=> ADP + D-Fructose 1-phosphate (R00866, EC 2.7.1.3). Catalysed by ketohexokinase: D7D81_01925.
- D-Fructose 1-phosphate <=> Glycerone phosphate. D-Fructose 1-phosphate <=> Glycerone phosphate + D-Glyceraldehyde (R02568, EC 4.1.2.13). Catalysed by fructose-bisphosphate aldolase, class II: D7D81_04510, D7D81_06555, D7D81_07835.
- D-Fructose 1-phosphate <=> D-Fructose 1,6-bisphosphate. ATP + D-Fructose 1-phosphate <=> ADP + D-Fructose 1,6-bisphosphate (R13203, EC 2.7.1.56). Catalysed by 1-phosphofructokinase: pfkB (D7D81_02595), D7D81_03205, D7D81_03220, D7D81_06545, pfkB (D7D81_07205).
- D-Fructose <=> D-Fructose 1-phosphate. Protein N(pi)-phospho-L-histidine + D-Fructose <=> Protein histidine + D-Fructose 1-phosphate (R03232, EC 2.7.1.202). Catalysed by fructose PTS system EIIBC or EIIC component: D7D81_02585.
- alpha-D-Glucose <=> beta-D-Glucose (R01602, EC 5.1.3.3). Catalysed by aldose 1-epimerase: D7D81_07245.
- beta-D-Glucose <=> beta-D-Glucose 6-phosphate. ATP + beta-D-Glucose <=> ADP + beta-D-Glucose 6-phosphate (R01600, EC 2.7.1.2). Catalysed by glucokinase: D7D81_05640.
- beta-D-Glucose <=> beta-D-Glucose 6-phosphate. beta-D-Glucose + ADP <=> beta-D-Glucose 6-phosphate + AMP (R09086, EC 2.7.1.147). Catalysed by ADP-dependent phosphofructokinase/glucokinase: D7D81_07845.
- alpha-D-Glucose <=> Dextrin. Dextrin + H2O <=> D-Glucose + Dextrin (R01791, EC 3.2.1.10). Catalysed by oligo-1,6-glucosidase: D7D81_04120.
- alpha-D-Glucose 6-phosphate <=> alpha-D-Glucose. Protein N(pi)-phospho-L-histidine + D-Glucose <=> Protein histidine + alpha-D-Glucose 6-phosphate (R02738, EC 2.7.1.199). Catalysed by sugar PTS system EIIA component: D7D81_02215; glucose PTS system EIICB or EIICBA component: D7D81_03590.
- CTP <=> CMP. CTP + H2O <=> CMP + Diphosphate (R00515, EC 3.6.1.-). Catalysed by nucleoside triphosphate pyrophosphatase: D7D81_06675.
- CMP <=> Cytidine. CMP + H2O <=> Cytidine + Orthophosphate (R00511, EC 3.1.3.5). Catalysed by 5'/3'-nucleotidase: surE; 2',3'-cyclic-nucleotide 2'-phosphodiesterase / 3'-nucleotidase / 5'-nucleotidase: D7D81_03115; 5'-nucleotidase / UDP-sugar diphosphatase: D7D81_05835.
- Cytidine <=> Uridine. Cytidine + H2O <=> Uridine + Ammonia (R01878, EC 3.5.4.5). Catalysed by cytidine deaminase: cdd (D7D81_15370).
- Cytidine <=> Cytosine. Cytidine + Orthophosphate <=> Cytosine + alpha-D-Ribose 1-phosphate (R02296, EC 2.4.2.2). Catalysed by pyrimidine-nucleoside phosphorylase: D7D81_14055.
- CMP <=> Cytidine. ATP + Cytidine <=> ADP + CMP (R00513, EC 2.7.1.213, 2.7.1.48). Catalysed by uridine kinase: D7D81_12640; nucleoside kinase: D7D81_02150.
- CMP <=> Cytidine. UTP + Cytidine <=> UDP + CMP (R00516). Catalysed by uridine kinase: D7D81_12640.
- CMP <=> Cytidine. GTP + Cytidine <=> GDP + CMP (R00517, EC 2.7.1.48). Catalysed by uridine kinase: D7D81_12640.
- CMP <=> Cytidine. dATP + Cytidine <=> dADP + CMP (R01548). Catalysed by uridine kinase: D7D81_12640.
- CMP <=> Cytidine. dGTP + Cytidine <=> dGDP + CMP (R02091). Catalysed by uridine kinase: D7D81_12640.
- CMP <=> Cytidine. dCTP + Cytidine <=> dCDP + CMP (R02371). Catalysed by uridine kinase: D7D81_12640.
- CMP <=> Cytidine. dUTP + Cytidine <=> dUDP + CMP (R02372). Catalysed by uridine kinase: D7D81_12640.
- CDP <=> CMP. ATP + CMP <=> ADP + CDP (R00512, EC 2.7.4.25). Catalysed by CMP/dCMP kinase: D7D81_12490.
- dCTP <=> dUTP. dCTP + H2O <=> dUTP + Ammonia (R02325, EC 3.5.4.13). Catalysed by dCTP deaminase: dcd (D7D81_17005), dcd (D7D81_18925).
- dUDP <=> dUMP. ATP + dUMP <=> ADP + dUDP (R02098, EC 2.7.4.9). Catalysed by dTMP kinase: D7D81_03320.
- dUMP <=> dCMP. dCMP + H2O <=> dUMP + Ammonia (R01663, EC 3.5.4.12). Catalysed by dCMP deaminase: D7D81_15415.
- dUTP <=> UTP. UTP + Formate <=> dUTP + CO2 + H2O (R11635, EC 1.1.98.6). Catalysed by ribonucleoside-triphosphate reductase (formate): D7D81_12770.
- CTP <=> dCTP. CTP + Formate <=> dCTP + CO2 + H2O (R11636, EC 1.1.98.6). Catalysed by ribonucleoside-triphosphate reductase (formate): D7D81_12770.
- L-Lysine <=> (3S)-3,6-Diaminohexanoate (R00461, EC 5.4.3.2). Catalysed by lysine 2,3-aminomutase: ablA (D7D81_15910).
- (3S)-3,6-Diaminohexanoate <=> (3S,5S)-3,5-Diaminohexanoate (R03275, EC 5.4.3.3). Catalysed by beta-lysine 5,6-aminomutase alpha subunit: D7D81_18060; beta-lysine 5,6-aminomutase beta subunit: D7D81_18055.
- (3S,5S)-3,5-Diaminohexanoate <=> (S)-5-Amino-3-oxohexanoic acid. (3S,5S)-3,5-Diaminohexanoate + H2O + NAD+ <=> (S)-5-Amino-3-oxohexanoic acid + Ammonia + NADH + H+ (R03349, EC 1.4.1.11). Catalysed by L-erythro-3,5-diaminohexanoate dehydrogenase: D7D81_18040.
- (S)-5-Amino-3-oxohexanoic acid <=> L-3-Aminobutyryl-CoA. (S)-5-Amino-3-oxohexanoic acid + Acetyl-CoA <=> L-3-Aminobutyryl-CoA + Acetoacetate (R10564, EC 2.3.1.247). Catalysed by 3-keto-5-aminohexanoate cleavage enzyme: D7D81_01265, D7D81_18045.
- L-3-Aminobutyryl-CoA <=> Crotonoyl-CoA. L-3-Aminobutyryl-CoA <=> Crotonoyl-CoA + Ammonia (R03030, EC 4.3.1.14). Catalysed by 3-aminobutyryl-CoA ammonia-lyase: D7D81_18050.
- Glutaconyl-1-CoA <=> Crotonoyl-CoA. Glutaconyl-1-CoA <=> Crotonoyl-CoA + CO2 (R03028, EC 1.3.8.6, 7.2.4.5). Catalysed by carboxybiotin decarboxylase: D7D81_17270.
- D-Lysine <=> (2R,5S)-2,5-Diaminohexanoate (R02852, EC 5.4.3.3). Catalysed by beta-lysine 5,6-aminomutase alpha subunit: D7D81_18060; beta-lysine 5,6-aminomutase beta subunit: D7D81_18055.
- L-Serine <=> 5,10-Methylenetetrahydromethanopterin. L-Serine + 5,6,7,8-Tetrahydromethanopterin <=> 5,10-Methylenetetrahydromethanopterin + Glycine + H2O (R09099, EC 2.1.2.1). Catalysed by glycine hydroxymethyltransferase: D7D81_05630.
- D-Glycerate <=> 2-Hydroxy-3-oxopropanoate. D-Glycerate + NAD+ <=> 2-Hydroxy-3-oxopropanoate + NADH + H+ (R01745, EC 1.1.1.60). Catalysed by 2-hydroxy-3-oxopropionate reductase: D7D81_04585, D7D81_06975.
- D-Glycerate <=> 2-Hydroxy-3-oxopropanoate. D-Glycerate + NADP+ <=> 2-Hydroxy-3-oxopropanoate + NADPH + H+ (R01747, EC 1.1.1.60). Catalysed by 2-hydroxy-3-oxopropionate reductase: D7D81_04585, D7D81_06975.
- Chitobiose <=> N-Acetyl-alpha-D-glucosamine 1-phosphate. Chitobiose + Orthophosphate <=> N-Acetyl-D-glucosamine + N-Acetyl-alpha-D-glucosamine 1-phosphate (R09942, EC 2.4.1.280). Catalysed by N,N'-diacetylchitobiose phosphorylase: D7D81_10495.
- Hydroxyproline <=> L-1-Pyrroline-3-hydroxy-5-carboxylate. Hydroxyproline + NAD+ <=> L-1-Pyrroline-3-hydroxy-5-carboxylate + NADH + H+ (R03291, EC 1.5.1.2). Catalysed by pyrroline-5-carboxylate reductase: proC.
- Hydroxyproline <=> L-1-Pyrroline-3-hydroxy-5-carboxylate. Hydroxyproline + NADP+ <=> L-1-Pyrroline-3-hydroxy-5-carboxylate + NADPH + H+ (R03293, EC 1.5.1.2). Catalysed by pyrroline-5-carboxylate reductase: proC.
- alpha-D-Ribose 1-phosphate <=> D-Ribose 5-phosphate (R01057, EC 5.4.2.2, 5.4.2.7). Catalysed by phosphoglucomutase: D7D81_04920; phosphopentomutase: D7D81_06815.
- UMP <=> UTP. UTP + H2O <=> UMP + Diphosphate (R00662, EC 3.6.1.-). Catalysed by nucleoside triphosphate pyrophosphatase: D7D81_06675.
- UMP <=> Uridine. UMP + H2O <=> Uridine + Orthophosphate (R00963, EC 3.1.3.5). Catalysed by 5'/3'-nucleotidase: surE; 2',3'-cyclic-nucleotide 2'-phosphodiesterase / 3'-nucleotidase / 5'-nucleotidase: D7D81_03115; 5'-nucleotidase / UDP-sugar diphosphatase: D7D81_05835.
- UMP <=> Uracil. UMP + Diphosphate <=> Uracil + 5-Phospho-alpha-D-ribose 1-diphosphate (R00966, EC 2.4.2.9). Catalysed by uracil phosphoribosyltransferase: D7D81_04670; pyrimidine operon attenuation protein / uracil phosphoribosyltransferase: pyrR (D7D81_11650).
- UMP <=> Uridine. UTP + Uridine <=> UDP + UMP (R00967). Catalysed by uridine kinase: D7D81_12640.
- UMP <=> Uridine. GTP + Uridine <=> GDP + UMP (R00968, EC 2.7.1.48). Catalysed by uridine kinase: D7D81_12640.
- UMP <=> Uridine. ITP + Uridine <=> IDP + UMP (R00970). Catalysed by uridine kinase: D7D81_12640.
- UMP <=> Uridine. dGTP + Uridine <=> dGDP + UMP (R01880). Catalysed by uridine kinase: D7D81_12640.
- UMP <=> Uridine. dTTP + Uridine <=> dTDP + UMP (R02097). Catalysed by uridine kinase: D7D81_12640.
- UMP <=> Uridine. dCTP + Uridine <=> dCDP + UMP (R02327). Catalysed by uridine kinase: D7D81_12640.
- UMP <=> Uridine. dUTP + Uridine <=> dUDP + UMP (R02332). Catalysed by uridine kinase: D7D81_12640.
- Thiamin diphosphate <=> Thiamin monophosphate. Thiamin diphosphate + H2O <=> Thiamin monophosphate + Orthophosphate (R00615, EC 3.6.1.-). Catalysed by ribosome biogenesis GTPase / thiamine phosphate phosphatase: rsgA.
- Thiamin diphosphate <=> Thiamin triphosphate. Thiamin diphosphate + ADP <=> Thiamin triphosphate + AMP (R11319, EC 2.7.4.3). Catalysed by adenylate kinase: D7D81_19070.
- 2-Polyprenyl-6-methoxy-1,4-benzoquinone <=> 2-Polyprenyl-3-methyl-6-methoxy-1,4-benzoquinone. 2-Polyprenyl-6-methoxy-1,4-benzoquinone + S-Adenosyl-L-methionine <=> 2-Polyprenyl-3-methyl-6-methoxy-1,4-benzoquinone + S-Adenosyl-L-homocysteine (R08774). Catalysed by demethylmenaquinone methyltransferase / 2-methoxy-6-polyprenyl-1,4-benzoquinol methylase: ubiE.
- L-Aspartate 4-semialdehyde <=> L-Homocysteine. Hydrogen sulfide + L-Aspartate 4-semialdehyde + 2 Reduced ferredoxin + 2 H+ <=> L-Homocysteine + H2O + 2 Oxidized ferredoxin (R12505, EC 2.8.1.16). Catalysed by L-aspartate semialdehyde sulfurtransferase: D7D81_00205; L-aspartate semialdehyde sulfurtransferase ferredoxin: D7D81_00200.
- meso-2,6-Diaminoheptanedioate <=> UDP-N-acetylmuramoyl-L-alanyl-gamma-D-glutamyl-meso-2,6-diaminopimelate. ATP + UDP-N-acetylmuramoyl-L-alanyl-D-glutamate + meso-2,6-Diaminoheptanedioate <=> ADP + Orthophosphate + UDP-N-acetylmuramoyl-L-alanyl-gamma-D-glutamyl-meso-2,6-diaminopimelate (R02788, EC 6.3.2.13). Catalysed by UDP-N-acetylmuramoyl-L-alanyl-D-glutamate--2,6-diaminopimelate ligase: murE (D7D81_00045), D7D81_11100.
- UDP-N-acetylmuramoyl-L-alanyl-gamma-D-glutamyl-meso-2,6-diaminopimelate <=> UDP-N-acetylmuramoyl-L-alanyl-D-glutamyl-6-carboxy-L-lysyl-D-alanyl-D-alanine. ATP + UDP-N-acetylmuramoyl-L-alanyl-gamma-D-glutamyl-meso-2,6-diaminopimelate + D-Alanyl-D-alanine <=> ADP + Orthophosphate + UDP-N-acetylmuramoyl-L-alanyl-D-glutamyl-6-carboxy-L-lysyl-D-alanyl-D-alanine (R04617, EC 6.3.2.10). Catalysed by UDP-N-acetylmuramoyl-tripeptide--D-alanyl-D-alanine ligase: D7D81_11105.
- UDP-N-acetylmuramoyl-L-alanyl-D-glutamyl-6-carboxy-L-lysyl-D-alanyl-D-alanine <=> Undecaprenyl-diphospho-N-acetylmuramoyl-L-alanyl-D-glutamyl-meso-2,6-diaminopimeloyl-D-alanyl-D-alanine. UDP-N-acetylmuramoyl-L-alanyl-D-glutamyl-6-carboxy-L-lysyl-D-alanyl-D-alanine + di-trans,poly-cis-Undecaprenyl phosphate <=> UMP + Undecaprenyl-diphospho-N-acetylmuramoyl-L-alanyl-D-glutamyl-meso-2,6-diaminopimeloyl-D-alanyl-D-alanine (R05630, EC 2.7.8.13). Catalysed by phospho-N-acetylmuramoyl-pentapeptide-transferase: D7D81_11110.
- Undecaprenyl-diphospho-N-acetylmuramoyl-L-alanyl-D-glutamyl-meso-2,6-diaminopimeloyl-D-alanyl-D-alanine <=> Undecaprenyl-diphospho-N-acetylmuramoyl-(N-acetylglucosamine)-L-alanyl-D-glutamyl-meso-2,6-diaminopimeloyl-D-alanyl-D-alanine. Undecaprenyl-diphospho-N-acetylmuramoyl-L-alanyl-D-glutamyl-meso-2,6-diaminopimeloyl-D-alanyl-D-alanine + UDP-N-acetyl-alpha-D-glucosamine <=> Undecaprenyl-diphospho-N-acetylmuramoyl-(N-acetylglucosamine)-L-alanyl-D-glutamyl-meso-2,6-diaminopimeloyl-D-alanyl-D-alanine + UDP (R05032, EC 2.4.1.227). Catalysed by UDP-N-acetylglucosamine--N-acetylmuramyl-(pentapeptide) pyrophosphoryl-undecaprenol N-acetylglucosamine transferase: murG (D7D81_11125).
- Sucrose <=> D-Glucose + D-Fructose. Sucrose + H2O <=> D-Fructose + D-Glucose (R00801, EC 3.2.1.10, 3.2.1.20, 3.2.1.26). Catalysed by oligo-1,6-glucosidase: D7D81_04120; alpha-glucosidase: D7D81_00705, D7D81_18500; beta-fructofuranosidase: D7D81_18185.
- Sucrose <=> D-Glucose 1-phosphate. Sucrose + Orthophosphate <=> D-Fructose + D-Glucose 1-phosphate (R00803, EC 2.4.1.7). Catalysed by sucrose phosphorylase: gtfA (D7D81_02835).
- alpha,alpha-Trehalose <=> D-Glucose. alpha,alpha-Trehalose + Orthophosphate <=> D-Glucose + beta-D-Glucose 1-phosphate (R02727, EC 2.4.1.64). Catalysed by alpha,alpha-trehalose phosphorylase: D7D81_00400.
- UDP-glucose <=> alpha,alpha'-Trehalose 6-phosphate. UDP-glucose + alpha-D-Glucose 6-phosphate <=> UDP + alpha,alpha'-Trehalose 6-phosphate (R02737, EC 2.4.1.15). Catalysed by trehalose 6-phosphate synthase/phosphatase: D7D81_06565.
- alpha,alpha'-Trehalose 6-phosphate <=> alpha,alpha-Trehalose. alpha,alpha'-Trehalose 6-phosphate + H2O <=> alpha,alpha-Trehalose + Orthophosphate (R02778, EC 3.1.3.12). Catalysed by trehalose 6-phosphate phosphatase: otsB (D7D81_06560); trehalose 6-phosphate synthase/phosphatase: D7D81_06565.
- Cellobiose <=> D-Glucose. Cellobiose + H2O <=> 2 D-Glucose (R00306, EC 3.2.1.21). Catalysed by beta-glucosidase: D7D81_00180, D7D81_17565, D7D81_18120; beta-glucosidase: D7D81_09465, D7D81_18595.
- Cellobiose <=> D-Glucose 1-phosphate. Cellobiose + Orthophosphate <=> D-Glucose 1-phosphate + D-Glucose (R00952, EC 2.4.1.20). Catalysed by cellobiose phosphorylase: D7D81_06605, D7D81_10500, D7D81_18585.
- Cellulose <=> Cellodextrin. Cellulose + H2O <=> Cellulose + Cellodextrin (R11307, EC 3.2.1.4). Catalysed by endoglucanase: D7D81_10490.
- Cellodextrin <=> Cellobiose. Cellodextrin + (n-2) H2O <=> (n-2) D-Glucose + Cellobiose (R02887, EC 3.2.1.21). Catalysed by beta-glucosidase: D7D81_00180, D7D81_17565, D7D81_18120; beta-glucosidase: D7D81_09465, D7D81_18595.
- Cellodextrin <=> Cellobiose (R11308, EC 3.2.1.4). Catalysed by endoglucanase: D7D81_10490.
- beta-D-Glucoside <=> D-Glucose. beta-D-Glucoside + H2O <=> D-Glucose + ROH (R03527, EC 3.2.1.21). Catalysed by beta-glucosidase: D7D81_00180, D7D81_17565, D7D81_18120; beta-glucosidase: D7D81_09465, D7D81_18595.
- D-Glucarate <=> 5-Dehydro-4-deoxy-D-glucarate. D-Glucarate <=> 5-Dehydro-4-deoxy-D-glucarate + H2O (R02752, EC 4.2.1.40). Catalysed by glucarate dehydratase: gudD (D7D81_04575), D7D81_04590.
- D-Glucarate <=> 2-Dehydro-3-deoxy-D-glucarate. D-Glucarate <=> 2-Dehydro-3-deoxy-D-glucarate + H2O (R08056, EC 4.2.1.40). Catalysed by glucarate dehydratase: gudD, D7D81_04590.
- L-Gulonate <=> D-Fructuronate. L-Gulonate + NAD+ <=> D-Fructuronate + NADH + H+ (R10848, EC 1.1.1.380). Catalysed by L-gulonate 5-dehydrogenase: D7D81_03675.
- 3-Dehydro-L-gulonate <=> (4R,5S)-4,5,6-Trihydroxy-2,3-dioxohexanoate. 3-Dehydro-L-gulonate + NAD+ <=> (4R,5S)-4,5,6-Trihydroxy-2,3-dioxohexanoate + NADH + H+ (R02637, EC 1.1.1.130). Catalysed by 3-dehydro-L-gulonate 2-dehydrogenase: D7D81_01315.
- 3-Dehydro-L-gulonate <=> (4R,5S)-4,5,6-Trihydroxy-2,3-dioxohexanoate. 3-Dehydro-L-gulonate + NADP+ <=> (4R,5S)-4,5,6-Trihydroxy-2,3-dioxohexanoate + NADPH + H+ (R02639, EC 1.1.1.130). Catalysed by 3-dehydro-L-gulonate 2-dehydrogenase: D7D81_01315.
- L-Xylulose <=> L-Xylulose 1-phosphate. ATP + L-Xylulose <=> ADP + L-Xylulose 1-phosphate (R01902, EC 2.7.1.5). Catalysed by rhamnulokinase: D7D81_03840.
- L-Arabinose <=> L-Ribulose (R01761, EC 5.3.1.4). Catalysed by L-arabinose isomerase: D7D81_08795.
- O-Succinyl-L-homoserine <=> 2-Oxobutanoate. O-Succinyl-L-homoserine + H2O <=> 2-Oxobutanoate + Succinate + Ammonia (R00999, EC 2.5.1.48). Catalysed by cystathionine gamma-synthase: D7D81_07785.
- O-Succinyl-L-homoserine <=> L-Homocysteine. O-Succinyl-L-homoserine + Hydrogen sulfide <=> L-Homocysteine + Succinate (R01288, EC 2.5.1.48). Catalysed by cystathionine gamma-synthase: D7D81_07785.
- Phenylacetyl-CoA <=> Phenylacetic acid. Phenylacetyl-CoA + H2O <=> Phenylacetic acid + CoA (R09840, EC 3.1.2.-). Catalysed by acyl-CoA thioesterase: D7D81_18435.
- Nicotinate D-ribonucleotide <=> Nicotinate. Nicotinate D-ribonucleotide + Diphosphate + ADP + Orthophosphate <=> Nicotinate + 5-Phospho-alpha-D-ribose 1-diphosphate + ATP + H2O + H+ (R01724, EC 6.3.4.21). Catalysed by nicotinate phosphoribosyltransferase: D7D81_15105.
- Nicotinate <=> Nicotinamide. Nicotinamide + H2O <=> Nicotinate + Ammonia (R01268, EC 3.5.1.19). Catalysed by nicotinamidase/pyrazinamidase: D7D81_03555.
- Nicotinate D-ribonucleotide <=> Nicotinate D-ribonucleoside. Nicotinate D-ribonucleotide + H2O <=> Nicotinate D-ribonucleoside + Orthophosphate (R03346, EC 3.1.3.5). Catalysed by 5'/3'-nucleotidase: surE; 2',3'-cyclic-nucleotide 2'-phosphodiesterase / 3'-nucleotidase / 5'-nucleotidase: D7D81_03115; 5'-nucleotidase / UDP-sugar diphosphatase: D7D81_05835.
- Nicotinate D-ribonucleoside <=> Nicotinate. Nicotinate D-ribonucleoside + Orthophosphate <=> Nicotinate + alpha-D-Ribose 1-phosphate + H+ (R02295, EC 2.4.2.1). Catalysed by purine-nucleoside phosphorylase: D7D81_14060; purine-nucleoside phosphorylase: deoD.
- NAD+ <=> NADP+. ATP + NAD+ <=> ADP + NADP+ (R00104, EC 2.7.1.23). Catalysed by NAD+ kinase: D7D81_14170.
- NAD+ <=> Nicotinamide. NAD+ + Histone N6-acetyl-L-lysine + H2O <=> Nicotinamide + Histone-L-lysine + O-Acetyl-ADP-ribose + H+ (R10633, EC 2.3.1.286). Catalysed by NAD-dependent protein deacetylase/lipoamidase: D7D81_14975.
- NAD+ <=> Nicotinamide. NAD+ + Protein N6-acetyl-L-lysine + H2O <=> Nicotinamide + Protein lysine + O-Acetyl-ADP-ribose + H+ (R10634, EC 2.3.1.286). Catalysed by NAD-dependent protein deacetylase/lipoamidase: D7D81_14975.
- dGDP <=> dGTP. dGTP + Pyruvate <=> dGDP + Phosphoenolpyruvate (R01858, EC 2.7.1.40). Catalysed by pyruvate kinase: pyk.
- dGDP <=> dGMP. ATP + dGMP <=> ADP + dGDP (R02090, EC 2.7.4.8). Catalysed by guanylate kinase: D7D81_11760.
- dCDP <=> dCMP. ATP + dCMP <=> ADP + dCDP (R01665, EC 2.7.4.25). Catalysed by CMP/dCMP kinase: D7D81_12490.
- L-Alanine <=> Pyruvate. L-Alanine + NAD+ + H2O <=> Pyruvate + Ammonia + NADH + H+ (R00396, EC 1.4.1.1). Catalysed by alanine dehydrogenase: ald (D7D81_06430).
- L-Alanine <=> D-Alanine (R00401, EC 5.1.1.1). Catalysed by alanine racemase: alr (D7D81_06400), alr (D7D81_18935).
- Indole <=> L-Tryptophan. L-Serine + Indole <=> L-Tryptophan + H2O (R00674, EC 4.2.1.20). Catalysed by tryptophan synthase alpha chain: D7D81_06885, D7D81_18715; tryptophan synthase beta chain: trpB.
- 2-Dehydro-3-deoxy-D-gluconate <=> (4S)-4,6-Dihydroxy-2,5-dioxohexanoate. 2-Dehydro-3-deoxy-D-gluconate + NAD+ <=> (4S)-4,6-Dihydroxy-2,5-dioxohexanoate + NADH + H+ (R01542, EC 1.1.1.127). Catalysed by 2-dehydro-3-deoxy-D-gluconate 5-dehydrogenase: kduD (D7D81_01515), D7D81_03680, kduD (D7D81_03780), D7D81_06375.
- O-Phospho-L-serine <=> L-Cysteine. O-Phospho-L-serine + Hydrogen sulfide <=> L-Cysteine + Orthophosphate (R07274, EC 2.5.1.47). Catalysed by cysteine synthase: cysK.
- Thymine <=> Thymidine. Thymidine + Orthophosphate <=> Thymine + 2-Deoxy-D-ribose 1-phosphate (R01570, EC 2.4.2.2). Catalysed by pyrimidine-nucleoside phosphorylase: D7D81_14055.
- dTTP <=> dTMP. dTTP + H2O <=> dTMP + Diphosphate (R11323, EC 3.6.1.-). Catalysed by nucleoside triphosphate pyrophosphatase: D7D81_06675.
- Thymidine <=> dTMP. dTMP + H2O <=> Thymidine + Orthophosphate (R01569, EC 3.1.3.5). Catalysed by 5'/3'-nucleotidase: surE; 2',3'-cyclic-nucleotide 2'-phosphodiesterase / 3'-nucleotidase / 5'-nucleotidase: D7D81_03115; 5'-nucleotidase / UDP-sugar diphosphatase: D7D81_05835.
- 7,8-Diaminononanoate <=> 8-Amino-7-(carboxyamino)nonanoate. 7,8-Diaminononanoate + CO2 <=> 8-Amino-7-(carboxyamino)nonanoate (R12933, EC 6.3.3.3). Catalysed by dethiobiotin synthetase: bioD.
- Biotin <=> Biotinyl-5'-AMP. ATP + Biotin <=> Diphosphate + Biotinyl-5'-AMP (R01074, EC 6.3.4.15). Catalysed by BirA family transcriptional regulator, biotin operon repressor / biotin---[acetyl-CoA-carboxylase] ligase: D7D81_00065.
- Biotinyl-5'-AMP <=> Holo-[carboxylase]. Biotinyl-5'-AMP + Apo-[carboxylase] <=> AMP + Holo-[carboxylase] (R05145, EC 6.3.4.15). Catalysed by BirA family transcriptional regulator, biotin operon repressor / biotin---[acetyl-CoA-carboxylase] ligase: D7D81_00065.
- HCO3- <=> CO2. HCO3- + H+ <=> CO2 + H2O (R10092, EC 4.2.1.1). Catalysed by carbonic anhydrase: D7D81_09365.
- Starch <=> Dextrin. Starch <=> Dextrin + Maltose (R02112, EC 3.2.1.1, 3.2.1.133). Catalysed by alpha-amylase: D7D81_00345; cyclomaltodextrinase / maltogenic alpha-amylase / neopullulanase: D7D81_00330.
- Cyclomaltodextrin <=> Maltodextrin. Cyclomaltodextrin + H2O <=> Maltodextrin (R03122, EC 3.2.1.54). Catalysed by cyclomaltodextrinase / maltogenic alpha-amylase / neopullulanase: D7D81_00330.
- Maltodextrin <=> Maltose. Maltodextrin + H2O <=> Maltose (R11262, EC 3.2.1.1, 3.2.1.133). Catalysed by alpha-amylase: D7D81_00345; cyclomaltodextrinase / maltogenic alpha-amylase / neopullulanase: D7D81_00330.
- Maltose <=> D-Glucose. Maltose + H2O <=> 2 D-Glucose (R00028, EC 3.2.1.20). Catalysed by alpha-glucosidase: D7D81_00705, D7D81_18500.
- Maltose <=> D-Glucose. Maltose + Orthophosphate <=> D-Glucose + beta-D-Glucose 1-phosphate (R01555, EC 2.4.1.8). Catalysed by maltose phosphorylase: D7D81_18505.
- S-Adenosyl-L-homocysteine <=> S-Inosyl-L-homocysteine. S-Adenosyl-L-homocysteine + H2O <=> S-Inosyl-L-homocysteine + Ammonia (R00193, EC 3.5.4.28). Catalysed by 5-methylthioadenosine/S-adenosylhomocysteine deaminase: D7D81_12595.
- Tetrahydrobiopterin <=> 7,8-Dihydrobiopterin. Tetrahydrobiopterin + NADP+ <=> 7,8-Dihydrobiopterin + NADPH + H+ (R11765, EC 1.5.1.3). Catalysed by dihydrofolate reductase: D7D81_09565.
- Naringenin <=> Naringenin 7-O-beta-D-glucoside. Naringenin 7-O-beta-D-glucoside + H2O <=> Naringenin + beta-D-Glucose (R13081, EC 3.2.1.21). Catalysed by beta-glucosidase: D7D81_00180, D7D81_17565, D7D81_18120; beta-glucosidase: D7D81_09465, D7D81_18595.
- (S)-4-Hydroxymandelonitrile <=> Dhurrin. Dhurrin + H2O <=> (S)-4-Hydroxymandelonitrile + beta-D-Glucose (R10035, EC 3.2.1.21). Catalysed by beta-glucosidase: D7D81_00180, D7D81_17565, D7D81_18120; beta-glucosidase: D7D81_09465, D7D81_18595.
- Methylamine <=> N-Methyl-L-glutamate. Methylamine + L-Glutamate <=> Ammonia + N-Methyl-L-glutamate (R01586, EC 2.1.1.21). Catalysed by methylamine---glutamate N-methyltransferase subunit C: D7D81_07455.
- Trimethylamine <=> Betaine. Acetyl phosphate + Trimethylamine + Thioredoxin disulfide + H2O <=> Betaine + Orthophosphate + Thioredoxin (R07228, EC 1.21.4.4). Catalysed by glycine/sarcosine/betaine reductase complex component A: D7D81_09085; glycine/sarcosine/betaine reductase complex component C subunit alpha: D7D81_09125; glycine/sarcosine/betaine reductase complex component C subunit beta: D7D81_09120; betaine reductase complex component B subunit alpha: D7D81_09090; betaine reductase complex component B subunit beta: D7D81_09095.
- Propanoate <=> Propanoyl-CoA. ATP + Propanoate + CoA <=> AMP + Diphosphate + Propanoyl-CoA (R00925, EC 6.2.1.1). Catalysed by acetyl-CoA synthetase: D7D81_10505.
- Propanoate <=> Propanoyl-CoA. Acetyl-CoA + Propanoate <=> Acetate + Propanoyl-CoA (R00928, EC 2.8.3.1). Catalysed by propionate CoA-transferase: D7D81_18265.
- Propanoate <=> Propanoyl phosphate. ATP + Propanoate <=> ADP + Propanoyl phosphate (R01353, EC 2.7.2.1). Catalysed by acetate kinase: D7D81_12405.
- D-Tagatose 6-phosphate <=> D-Tagatose 1,6-bisphosphate. D-Tagatose 6-phosphate + ATP <=> D-Tagatose 1,6-bisphosphate + ADP (R03236, EC 2.7.1.11, 2.7.1.144). Catalysed by 6-phosphofructokinase 1: pfkA; tagatose 6-phosphate kinase: D7D81_01490; ATP-dependent phosphofructokinase / diphosphate-dependent phosphofructokinase: D7D81_01075, D7D81_14065.
- D-Tagatose 1,6-bisphosphate <=> D-Glyceraldehyde 3-phosphate. D-Tagatose 1,6-bisphosphate <=> Glycerone phosphate + D-Glyceraldehyde 3-phosphate (R01069, EC 4.1.2.40). Catalysed by tagatose 1,6-diphosphate aldolase GatY/KbaY: fba (D7D81_01495), D7D81_09210.
- D-Tagatose 6-phosphate <=> D-Tagatose 1,6-bisphosphate. CTP + D-Tagatose 6-phosphate <=> CDP + D-Tagatose 1,6-bisphosphate (R03237, EC 2.7.1.11). Catalysed by 6-phosphofructokinase 1: pfkA.
- D-Tagatose 6-phosphate <=> D-Tagatose 1,6-bisphosphate. UTP + D-Tagatose 6-phosphate <=> UDP + D-Tagatose 1,6-bisphosphate (R03238, EC 2.7.1.11). Catalysed by 6-phosphofructokinase 1: pfkA.
- D-Tagatose 6-phosphate <=> D-Tagatose 1,6-bisphosphate. ITP + D-Tagatose 6-phosphate <=> IDP + D-Tagatose 1,6-bisphosphate (R03239, EC 2.7.1.11). Catalysed by 6-phosphofructokinase 1: pfkA.
- Glycerone <=> Glycerone phosphate. Phosphoenolpyruvate + Glycerone <=> Pyruvate + Glycerone phosphate (R01012, EC 2.7.1.121). Catalysed by phosphoenolpyruvate---glycerone phosphotransferase subunit DhaK: dhaK (D7D81_01040), dhaK (D7D81_01165), dhaK (D7D81_01185); phosphoenolpyruvate---glycerone phosphotransferase subunit DhaL: dhaL (D7D81_01035), dhaL (D7D81_01160), dhaL (D7D81_01180); phosphoenolpyruvate---glycerone phosphotransferase subunit DhaM: dhaM (D7D81_01175).
- Glycerone <=> Glycerol. Glycerol + NAD+ <=> Glycerone + NADH + H+ (R01034, EC 1.1.1.6). Catalysed by glycerol dehydrogenase: D7D81_01045.
- Putrescine <=> 4-Aminobutyraldehyde. Putrescine + 2-Oxoglutarate <=> 4-Aminobutyraldehyde + L-Glutamate (R01155, EC 2.6.1.82). Catalysed by putrescine aminotransferase: D7D81_04960.
- 3,4-Dihydroxymandelaldehyde <=> 3,4-Dihydroxyphenylethyleneglycol. 3,4-Dihydroxyphenylethyleneglycol + NAD+ <=> 3,4-Dihydroxymandelaldehyde + NADH + H+ (R04880, EC 1.1.1.1). Catalysed by acetaldehyde dehydrogenase / alcohol dehydrogenase: D7D81_12240, D7D81_17770.
